One subsystem of Path2Models BMID000000142714, a genome-scale metabolic model of Chlamydia trachomatis L1/440/LN: 1 reaction.
The model assigns no subsystems; reactions are grouped by the KEGG pathway of their KEGG reaction, so a group may be only a fragment of its pathway. Arrows are two-way because the pipeline did not curate directions.

1. Palmitoyl-CoA hydrolase, EC 3.1.2.2, 3.1.2.22
   H2O + palmitoyl-CoA ⇌ H(+) + palmitate + CoA  (intracellular)

Subsystem: Fatty acid elongation